# Glycolysis / Gluconeogenesis - Streptococcus thermophilus CNRZ1066
KEGG pathway stc00010
Organism: Streptococcus thermophilus CNRZ1066 (Prokaryotes > Bacteria > Bacilli > Streptococcus)
Projected from a reference pathway through KEGG orthologs, so not all of it need apply to this organism.
Class: Metabolism > Carbohydrate metabolism

Glycolysis is the process of converting glucose into pyruvate and generating small amounts of ATP (energy) and NADH (reducing power). It is a central pathway that produces important precursor metabolites: six-carbon compounds of glucose-6P and fructose-6P and three-carbon compounds of glycerone-P, glyceraldehyde-3P, glycerate-3P, phosphoenolpyruvate, and pyruvate. Acetyl-CoA, another important precursor metabolite, is produced by oxidative decarboxylation of pyruvate. When the enzyme genes of this pathway are examined in completely sequenced genomes, the reaction steps of three-carbon compounds from glycerone-P to pyruvate form a conserved core module, which is found in almost all organisms and which sometimes contains operon structures in bacterial genomes. Gluconeogenesis is a synthesis pathway of glucose from noncarbohydrate precursors. It is essentially a reversal of glycolysis with minor variations of alternative paths.

## Glycolysis (Embden-Meyerhof pathway), glucose => pyruvate (module M00001, complete in this genome)
(1) alpha-D-Glucose => alpha-D-Glucose 6-phosphate. ATP + alpha-D-Glucose <=> ADP + alpha-D-Glucose 6-phosphate (R01786, EC 2.7.1.2). Catalysed by glucokinase: glcK (str0728).
(2) alpha-D-Glucose 6-phosphate <=> D-Fructose 6-phosphate (R13199, EC 5.3.1.9). Catalysed by glucose-6-phosphate isomerase: pgi (str0194).
(3) D-Fructose 6-phosphate => D-Fructose 1,6-bisphosphate. ATP + D-Fructose 6-phosphate <=> ADP + D-Fructose 1,6-bisphosphate (R00756, EC 2.7.1.11). Catalysed by 6-phosphofructokinase 1: pfk (str1197).
(4) D-Fructose 1,6-bisphosphate <=> Glycerone phosphate + D-Glyceraldehyde 3-phosphate (R01068, EC 4.1.2.13). Catalysed by fructose-bisphosphate aldolase, class II: fba (str1899).
(5) Glycerone phosphate <=> D-Glyceraldehyde 3-phosphate. D-Glyceraldehyde 3-phosphate <=> Glycerone phosphate (R01015, EC 5.3.1.1). Catalysed by triosephosphate isomerase (TIM): tpi (str0488).
(6) D-Glyceraldehyde 3-phosphate <=> 3-Phospho-D-glyceroyl phosphate. D-Glyceraldehyde 3-phosphate + Orthophosphate + NAD+ <=> 3-Phospho-D-glyceroyl phosphate + NADH + H+ (R01061, EC 1.2.1.12). Catalysed by glyceraldehyde 3-phosphate dehydrogenase (phosphorylating): gapA1 (str1788).
(7) 3-Phospho-D-glyceroyl phosphate <=> 3-Phospho-D-glycerate. ATP + 3-Phospho-D-glycerate <=> ADP + 3-Phospho-D-glyceroyl phosphate (R01512, EC 2.7.2.3). Catalysed by phosphoglycerate kinase: pgk (str1782).
(8) 3-Phospho-D-glycerate <=> 2-Phospho-D-glycerate. 2-Phospho-D-glycerate <=> 3-Phospho-D-glycerate (R01518, EC 5.4.2.11). Catalysed by 2,3-bisphosphoglycerate-dependent phosphoglycerate mutase: gpmA (str1204).
(9) 2-Phospho-D-glycerate <=> Phosphoenolpyruvate. 2-Phospho-D-glycerate <=> Phosphoenolpyruvate + H2O (R00658, EC 4.2.1.11). Catalysed by enolase 1/2/3: eno (str0635).
(10) Phosphoenolpyruvate => Pyruvate. ATP + Pyruvate <=> ADP + Phosphoenolpyruvate (R00200, EC 2.7.1.40). Catalysed by pyruvate kinase: pyk (str1196).

## Pyruvate oxidation, pyruvate => acetyl-CoA (module M00307, complete in this genome)
(1) Pyruvate + Thiamin diphosphate => 2-(alpha-Hydroxyethyl)thiamine diphosphate. Pyruvate + Thiamin diphosphate <=> 2-(alpha-Hydroxyethyl)thiamine diphosphate + CO2 (R00014, EC 1.2.4.1). Catalysed by pyruvate dehydrogenase E1 component subunit alpha: acoA (str1051); pyruvate dehydrogenase E1 component subunit beta: acoB (str1050).
(2) 2-(alpha-Hydroxyethyl)thiamine diphosphate + Enzyme N6-(lipoyl)lysine <=> [Dihydrolipoyllysine-residue acetyltransferase] S-acetyldihydrolipoyllysine + Thiamin diphosphate (R03270, EC 1.2.4.1). Catalysed by pyruvate dehydrogenase E1 component subunit alpha: acoA; pyruvate dehydrogenase E1 component subunit beta: acoB.
(3) [Dihydrolipoyllysine-residue acetyltransferase] S-acetyldihydrolipoyllysine <=> Acetyl-CoA + Enzyme N6-(dihydrolipoyl)lysine. Acetyl-CoA + Enzyme N6-(dihydrolipoyl)lysine <=> CoA + [Dihydrolipoyllysine-residue acetyltransferase] S-acetyldihydrolipoyllysine (R02569, EC 2.3.1.12). Catalysed by pyruvate dehydrogenase E2 component (dihydrolipoyllysine-residue acetyltransferase): acoC (str1049).
- Alternative to steps 1-3: Pyruvate => Acetyl-CoA. Pyruvate + CoA + NAD+ <=> Acetyl-CoA + CO2 + NADH + H+ (R00209, EC 1.2.1.104). Catalysed by pyruvate dehydrogenase E1 component subunit alpha: acoA; pyruvate dehydrogenase E1 component subunit beta: acoB; dihydrolipoyl dehydrogenase: acoL (str1048); pyruvate dehydrogenase E2 component (dihydrolipoyllysine-residue acetyltransferase): acoC.
(4) Enzyme N6-(dihydrolipoyl)lysine <=> Enzyme N6-(lipoyl)lysine. Enzyme N6-(dihydrolipoyl)lysine + NAD+ <=> Enzyme N6-(lipoyl)lysine + NADH + H+ (R07618, EC 1.8.1.4). Catalysed by dihydrolipoyl dehydrogenase: acoL.

## Further reactions
- alpha-D-Glucose <=> beta-D-Glucose (R01602, EC 5.1.3.3). Catalysed by aldose 1-epimerase: galM (str1399).
- beta-D-Glucose => beta-D-Glucose 6-phosphate. ATP + beta-D-Glucose <=> ADP + beta-D-Glucose 6-phosphate (R01600, EC 2.7.1.2). Catalysed by glucokinase: glcK.
- alpha-D-Glucose 6-phosphate <=> beta-D-Glucose 6-phosphate (R02739, EC 5.3.1.9). Catalysed by glucose-6-phosphate isomerase: pgi.
- alpha-D-Glucose 6-phosphate <=> beta-D-Fructose 6-phosphate (R02740, EC 5.3.1.9). Catalysed by glucose-6-phosphate isomerase: pgi.
- D-Glyceraldehyde 3-phosphate => 3-Phospho-D-glycerate. D-Glyceraldehyde 3-phosphate + NADP+ + H2O <=> 3-Phospho-D-glycerate + NADPH + H+ (R01058, EC 1.2.1.9). Catalysed by glyceraldehyde-3-phosphate dehydrogenase (NADP+): gapN (str1263).
- (S)-Lactate <=> Pyruvate. (S)-Lactate + NAD+ <=> Pyruvate + NADH + H+ (R00703, EC 1.1.1.27). Catalysed by L-lactate dehydrogenase: hdhL (str0644), ldh (str1280).
- Ethanol <=> Acetaldehyde. Ethanol + NAD+ <=> Acetaldehyde + NADH + H+ (R00754, EC 1.1.1.1). Catalysed by alcohol dehydrogenase: str0882; acetaldehyde dehydrogenase / alcohol dehydrogenase: str1884, str1881, str1882.
- D-Glucose 1-phosphate <=> alpha-D-Glucose 6-phosphate (R00959, EC 5.4.2.2). Catalysed by phosphoglucomutase: pgmA (str0787).
- D-Glucose => alpha-D-Glucose 6-phosphate. Protein N(pi)-phospho-L-histidine + D-Glucose <=> Protein histidine + alpha-D-Glucose 6-phosphate (R02738, EC 2.7.1.199). Catalysed by sugar PTS system EIIA component: str0192.
- Salicin => Salicin 6-phosphate. Protein N(pi)-phospho-L-histidine + Salicin <=> Protein histidine + Salicin 6-phosphate (R04394, EC 2.7.1.-). Catalysed by sugar PTS system EIIA component: str0192.
- Salicin 6-phosphate => beta-D-Glucose 6-phosphate. Salicin 6-phosphate + H2O <=> Salicyl alcohol + beta-D-Glucose 6-phosphate (R05134, EC 3.2.1.86). Catalysed by 6-phospho-beta-glucosidase: str1064, str1065, str1066, str1067, str1630, str1631.
- Arbutin => Arbutin 6-phosphate. Protein N(pi)-phospho-L-histidine + Arbutin <=> Protein histidine + Arbutin 6-phosphate (R05132, EC 2.7.1.-). Catalysed by sugar PTS system EIIA component: str0192.
- Arbutin 6-phosphate => beta-D-Glucose 6-phosphate. Arbutin 6-phosphate + H2O <=> Hydroquinone + beta-D-Glucose 6-phosphate (R05133, EC 3.2.1.86). Catalysed by 6-phospho-beta-glucosidase: str1064, str1065, str1066, str1067, str1630, str1631.

## Modules complete in this genome
- Glycolysis, core module involving three-carbon compounds (M00002)
- Glycolysis (Embden-Meyerhof pathway), glucose => pyruvate (M00001)
- Pyruvate oxidation, pyruvate => acetyl-CoA (M00307)
